Alanine and Aspartate Metabolism in Achromobacter
Subsystem of Fig3A_workspace (cristalzucsd/Achromobacter_xylosoxidans), a genome-scale metabolic model of Achromobacter. It holds 9 reactions and 20 genes.
The model file names no subsystems; reactions are grouped by the subsystem or pathway that their identifiers have in BiGG, VMH, KEGG or MetaCyc, so a group may be only a fragment of its pathway.

1. Alanine racemase (R_ALAR), EC 5.1.1.1
   L-Alanine <=> D-Alanine  (cytosol)
   Genes: G_fig_222_273_peg_3887 [fig_222_273_peg_3887] or G_fig_222_273_peg_4018 [fig_222_273_peg_4018] or G_fig_222_273_peg_5723 [fig_222_273_peg_5723]
   Rhea 20249, 20250; KEGG R00401; MetaNetX MNXR95693

2. D-Amino acid dehydrogenase (R_DAAD), EC 1.4.99.1
   D-Alanine + FAD + H2O => FADH2 + Ammonium + Pyruvate  (cytosol)
   Genes: G_fig_222_273_peg_2081 [fig_222_273_peg_2081] or G_fig_222_273_peg_3309 [fig_222_273_peg_3309] or G_fig_222_273_peg_4117 [fig_222_273_peg_4117]
   MetaNetX MNXR97073

3. L-alanine transaminase (R_ALATA_L), EC 2.6.1.2
   2-Oxoglutarate + L-Alanine <=> L-Glutamate + Pyruvate  (cytosol)
   Genes: G_fig_222_273_peg_1735 [fig_222_273_peg_1735] or G_fig_222_273_peg_2765 [fig_222_273_peg_2765] or G_fig_222_273_peg_4922 [fig_222_273_peg_4922]
   Rhea 19453, 19454; KEGG R00258; MetaNetX MNXR95698

4. Aspartate transaminase (R_ASPTA), EC 2.6.1.1
   2-Oxoglutarate + L-Aspartate <=> L-Glutamate + Oxaloacetate  (cytosol)
   Genes: G_fig_222_273_peg_1581 [fig_222_273_peg_1581] or G_fig_222_273_peg_2835 [fig_222_273_peg_2835] or G_fig_222_273_peg_3871 [fig_222_273_peg_3871] or G_fig_222_273_peg_6063 [fig_222_273_peg_6063] or G_fig_222_273_peg_646 [fig_222_273_peg_646]
   Rhea 21824, 21825; KEGG R00355; MetaNetX MNXR96079

5. L-asparaginase (R_ASNNpp), EC 3.5.1.1, 3.5.1.38, 3.5.5.4
   L-Asparagine + H2O => L-Aspartate + Ammonium  (periplasm)
   Genes: G_fig_222_273_peg_6055 [fig_222_273_peg_6055]
   Rhea 21016, 21017; KEGG R00485; MetaNetX MNXR96056

6. L-asparaginase (R_ASNN), EC 3.5.1.1, 3.5.1.38, 3.5.5.4
   L-Asparagine + H2O => L-Aspartate + Ammonium  (cytosol)
   Genes: G_fig_222_273_peg_1123 [fig_222_273_peg_1123] or G_fig_222_273_peg_1447 [fig_222_273_peg_1447] or G_fig_222_273_peg_6055 [fig_222_273_peg_6055]
   Rhea 21016, 21017; KEGG R00485; MetaNetX MNXR96056

7. Asparagine synthase (glutamine-hydrolysing) (R_ASNS1), EC 6.3.5.4
   L-Aspartate + ATP + L-Glutamine + H2O => AMP + L-Asparagine + L-Glutamate + H+ + Diphosphate  (cytosol)
   Genes: G_fig_222_273_peg_5358 [fig_222_273_peg_5358]
   Rhea 12228, 12229; KEGG R00578; MetaNetX MNXR96059

8. Asparagine synthetase (R_ASNS2), EC 6.3.1.1, 6.3.5.4
   L-Aspartate + ATP + Ammonium => AMP + L-Asparagine + H+ + Diphosphate  (cytosol)
   Genes: G_fig_222_273_peg_6055 [fig_222_273_peg_6055]
   Rhea 11372, 11373; KEGG R00483; MetaNetX MNXR96060

9. L-aspartate oxidase (R_ASPO1), EC 1.4.3.16, 1.4.3.2
   L-Aspartate + H2O + O2 => Hydrogen peroxide + Ammonium + Oxaloacetate  (cytosol)
   Genes: G_fig_222_273_peg_288 [fig_222_273_peg_288] or G_fig_222_273_peg_289 [fig_222_273_peg_289]
   Rhea 19025, 19026; KEGG R00357; MetaNetX MNXR96088